tetrahydrofolate biosynthesis in an organism or community that the file does not name
Subsystem of Mada85 (Talon-Jost/SynCom), a genome-scale metabolic model of an organism or community that the file does not name. It holds 10 reactions and 3 genes.

- ATP + L-Glutamate + 10-Formyltetrahydrofolate => Phosphate + H+ + ADP + 10-Formyl-THF-L-glutamate in the cytosol. 10-Formyltetrahydrofolate:L-glutamate ligase (ADP-forming) (EC 6.3.2.17), encoded by gnl_DSMZ_unitig_0_quiver_consensus_2135507_2134197.
- ABEE + 6-hydroxymethyl dihydropterin => H2O + Dihydropteroate in the cytosol. 2-amino-4-hydroxy-6-hydroxymethyl-7,8-dihydropteridine:4-aminobenzoate 2-amino-4-hydroxydihydropteridine-6-methenyltransferase (EC 2.5.1.15), encoded by gnl_DSMZ_unitig_0_quiver_consensus_51975_52811.
- ATP + L-Glutamate + Dihydropteroate => Phosphate + H+ + ADP + Dihydrofolate in the cytosol. 7,8-dihydropteroate:L-glutamate ligase (ADP-forming) (EC 6.3.2.17), encoded by gnl_DSMZ_unitig_0_quiver_consensus_2135507_2134197.
- NAD + Tetrahydrofolate <=> H+ + NADH + Dihydrofolate in the cytosol. 5,6,7,8-Tetrahydrofolate:NAD+ oxidoreductase (EC 1.5.1.3, 1.5.1.4), encoded by gnl_DSMZ_unitig_0_quiver_consensus_2111761_2112231.
- NADP + Tetrahydrofolate <=> H+ + NADPH + Dihydrofolate in the cytosol. 5,6,7,8-Tetrahydrofolate:NADP+ oxidoreductase (EC 1.5.1.3, 1.5.1.4), encoded by gnl_DSMZ_unitig_0_quiver_consensus_2111761_2112231.
- NAD + Dihydrofolate <=> H+ + NADH + Folate in the cytosol. Dihydrofolate:NAD+ oxidoreductase (EC 1.5.1.3, 1.5.1.4), encoded by gnl_DSMZ_unitig_0_quiver_consensus_2111761_2112231.
- H+ + NADPH + Folate => NADP + Dihydrofolate in the cytosol. Dihydrofolate:NADP+ oxidoreductase (EC 1.5.1.3, 1.5.1.4), encoded by gnl_DSMZ_unitig_0_quiver_consensus_2111761_2112231.
- 2 H+ + 2 NADPH + Folate => 2 NADP + Tetrahydrofolate in the cytosol. 5,6,7,8-tetrahydrofolate:NADP+ oxidoreductase (EC 1.5.1.3, 1.5.1.4), encoded by gnl_DSMZ_unitig_0_quiver_consensus_2111761_2112231.
- 2 H+ + 2 NADH + Folate => 2 NAD + Tetrahydrofolate in the cytosol. 5,6,7,8-Tetrahydrofolate:NAD+ oxidoreductase (EC 1.5.1.3, 1.5.1.4), encoded by gnl_DSMZ_unitig_0_quiver_consensus_2111761_2112231.
- ABEE + 2-Amino-4-hydroxy-6-hydroxymethyl-7-8-dihydropteridinediphosphate => PPi + H+ + Dihydropteroate in the cytosol. 2-amino-4-hydroxy-6-hydroxymethyl-7,8-dihydropteridine-diphosphate:4-aminobenzoate 2-amino-4-hydroxydihydropteridine-6-methenyltransferase (EC 2.5.1.15), encoded by gnl_DSMZ_unitig_0_quiver_consensus_51975_52811.

Genes: gnl_DSMZ_unitig_0_quiver_consensus_2111761_2112231, gnl_DSMZ_unitig_0_quiver_consensus_2135507_2134197, gnl_DSMZ_unitig_0_quiver_consensus_51975_52811